Exchange and demand reactions in Luteipulveratus mongoliensis
Subsystem of KBase model GCF_001190945.1, a genome-scale metabolic model of Luteipulveratus mongoliensis. It holds 77 reactions.

Boundary reactions, extracellular space, leaves the system: Arsenate; Gly-Gln; CO2; Gly-Tyr; Gly-Phe; Ornithine; Amylotriose; Glycerol-3-phosphate; ala-L-asp-L; Gly-Cys; Thiamin; ala-L-glu-L; L-Lysine; Thyminose; BET; Nitrate; D-Methionine; Gly-Leu; GABA; L-Isoleucine; Cytosine; Hg2+; gly-glu-L; met-L-ala-L; L-Valine; Maltose; Nitrite; HYXN; L-methionine R-oxide; Ala-His; Uracil; Gly-Met; Choline; L-Leucine; Cys-Gly; Maltohexaose; H2S2O3; ala-L-Thr-L; 4-Hydroxy-benzylalcohol; L-Glutamine; D-Ribose; Ala-Gln; Cd2+; Arsenite; gly-pro-L; L-alanylglycine; Ala-Leu; Glycerol; L-Methionine S-oxide; gly-asn-L; gly-asp-L; PPi; L-Arabinose; Pb; L-Methionine; L-Proline; Allantoin.
Boundary reactions, extracellular space, both ways: Co2+; Zn2+; Mg; Mn2+; fe3; D-Glucose; NH3; Na+; Phosphate; Ca2+; Cl-; K+; O2; H+; H2O; Cu2+; Sulfate.
Boundary reactions, cytosol, leaves the system: glycogen(n-1); S-Adenosyl-4-methylthio-2-oxobutanoate; Biomass.